One subsystem of 1019.50 (emmamglass/Bacterial_Pathogens_GENRE_Database), a genome-scale metabolic model of Capnocytophaga sputigena: 11 reactions and 14 genes.
The model file names no subsystems; reactions are grouped by the subsystem or pathway that their identifiers have in BiGG, VMH, KEGG or MetaCyc, so a group may be only a fragment of its pathway.
Gene identifiers with a prefix, such as apak:AP3564_10015, appear to be sequence matches in KEGG and can belong to other species.

1. 5-amino-6-(5-phosphoribitylamino)uracil phosphatase, EC 3.1.3.-, 3.1.3.104
   5-Amino-6--5-phosphoribitylaminouracil + H2O → 4--1-D-Ribitylamino-5-aminouracil + Phosphate  (cytosol)
   Genes: apak:AP3564_10015 or fre:Franean1_2832 or erm:EYR00_08350

2. 5-amino-6-(D-ribitylamino)uracil butanedionetransferase, EC 2.5.1.78
   4--1-D-Ribitylamino-5-aminouracil + 3-4-dihydroxy-2-butanone4-phosphate → 2 H2O + Phosphate + H+ + 6-7-Dimethyl-8--1-D-ribityllumazine  (cytosol)
   Genes: capn:CBG49_06315

3. 6,7-Dimethyl-8-(1-D-ribityl)lumazine:6,7-dimethyl-8-(1-D-ribityl), EC 2.5.1.9
   2 6-7-Dimethyl-8--1-D-ribityllumazine + H+ → Riboflavin + 4--1-D-Ribitylamino-5-aminouracil  (cytosol)
   Genes: cspu:CGC55_12245

4. ATP:riboflavin 5'-phosphotransferase, EC 2.7.1.26
   ATP + Riboflavin ⇌ FMN + ADP  (cytosol)
   Genes: sbr:SY1_23010 or cspu:CGC55_04325

5. ATP:FMN adenylyltransferase, EC 2.7.7.2
   ATP + FMN → FAD + PPi  (cytosol)
   Genes: sbr:SY1_23010 or cspu:CGC55_04325

6. Fmn Hydrolase, EC 3.1.3.-, 3.1.3.102, 3.1.3.2
   H2O + FMN → Phosphate + H+ + Riboflavin  (cytosol)
   Genes: cspu:CGC55_06935 or fre:Franean1_2832 or cspu:CGC55_07505 or erm:EYR00_08350

7. GTP 7,8-8,9-dihydrolase (diphosphate-forming), EC 3.5.4.25
   3 H2O + GTP → 2,5-Diamino-6-(5'-phosphoribosylamino)-4-pyrimidineone + PPi + Formate + 3 H+  (cytosol)
   Genes: pgb:H744_1c1221 or capn:CBG49_09365 or arn:CGK93_10245

8. 2,5-Diamino-6-hydroxy-4-(5-phosphoribosylamino)-pyrimidine 2-aminohydrolase, EC 3.5.4.26
   H2O + H+ + 2,5-Diamino-6-(5'-phosphoribosylamino)-4-pyrimidineone → 5-Amino-6--5-phosphoribosylaminouracil + NH3  (cytosol)
   Genes: cspu:CGC55_10850

9. 5-Amino-6-(5-Phosphoribitylamino)Uracil:Nadp+ 1'-Oxidoreductase, EC 1.1.1.193
   NADP + 5-Amino-6--5-phosphoribitylaminouracil ⇌ NADPH + H+ + 5-Amino-6--5-phosphoribosylaminouracil  (cytosol)
   Genes: cspu:CGC55_10850

10. 3,4-Dihydroxy-2-butanone 4-phosphate synthase, EC 4.1.99.12
   D-Ribulose5-phosphate → 3-4-dihydroxy-2-butanone4-phosphate + Formate + H+  (cytosol)
   Genes: capn:CBG49_09365

11. R09083, EC 1.13.11.79, 1.14.99.40
   FMNH2 + O2 → H2O + D-Erythrose4-phosphate + Dimethylbenzimidazole  (cytosol)
   Genes: sba:Sulba_2132

Subsystem: Riboflavin metabolism